One subsystem of Enterobacter-Hormaechei (paromita98/RECONSTRUCTION-OF-GENOME-SCALE-METABOLIC-MODEL), a genome-scale metabolic model of Enterobacter hormaechei: 6 reactions and 20 genes.

reaction | equation | compartment | EC | gene rule | PMID
pyruvate:thiamin diphosphate acetaldehydetransferase (decarboxylating) | H+ + Pyruvate + TPP → CO2 + 2-Hydroxyethyl-ThPP | cytosol | 1.2.4.1 | ((NZ_CP035385_1_1179922_1181541 or NZ_CP035385_1_31207_32892 or NZ_CP035385_1_4676191_4674560 or NZ_CP035385_1_711461_713182) and NZ_CP035385_1_713187_713675) or NZ_CP035385_1_3354015_3352360 | -
rxn00544 | TPP + Acetaldehyde ⇌ 2-Hydroxyethyl-ThPP | cytosol | 4.1.1.1 | NZ_CP035385_1_3354015_3352360 | -
pyruvate carboxy-lyase (acetaldehyde-forming) | H+ + Pyruvate → CO2 + Acetaldehyde | cytosol | 4.1.1.1 | NZ_CP035385_1_3354015_3352360 | -
Acetaldehyde:NADP+ oxidoreductase | H2O + NADP + Acetaldehyde → 2 H+ + NADPH + Acetate | cytosol | 1.2.1.4 | NZ_CP035385_1_1187031_1185580 or NZ_CP035385_1_2208877_2210373 or NZ_CP035385_1_2261572_2263008 or NZ_CP035385_1_2338195_2339535 or NZ_CP035385_1_2487353_2485905 or NZ_CP035385_1_3870163_3868730 or NZ_CP035385_1_4301117_4299681 or NZ_CP035385_1_4646031_4644496 or NZ_CP035385_1_571704_573062 or NZ_CP035385_1_590638_589175 | -
6-Oxohexanoate:NADP oxidoreductase | H2O + NADP + 6-Oxohexanoate ⇌ 2 H+ + NADPH + Adipate | cytosol | 1.2.1.4 | NZ_CP035385_1_1187067_1185586 or NZ_CP035385_1_2208877_2210373 or NZ_CP035385_1_2261572_2263008 or NZ_CP035385_1_2338195_2339535 or NZ_CP035385_1_2487326_2485905 or NZ_CP035385_1_3870157_3868727 or NZ_CP035385_1_4301117_4299681 or NZ_CP035385_1_4646031_4644496 or NZ_CP035385_1_571665_573062 or NZ_CP035385_1_590638_589175 | -
4-Methyl-2-oxopentanoate decarboxylase | H+ + 4MOP → CO2 + 3-Methylbutanal | cytosol | 4.1.1.1 | NZ_CP035385_1_3354015_3352360 | -

Genes: NZ_CP035385_1_1179922_1181541, NZ_CP035385_1_31207_32892, NZ_CP035385_1_4676191_4674560, NZ_CP035385_1_711461_713182, NZ_CP035385_1_713187_713675, NZ_CP035385_1_3354015_3352360, NZ_CP035385_1_1187031_1185580, NZ_CP035385_1_2208877_2210373, NZ_CP035385_1_2261572_2263008, NZ_CP035385_1_2338195_2339535, NZ_CP035385_1_2487353_2485905, NZ_CP035385_1_3870163_3868730, NZ_CP035385_1_4301117_4299681, NZ_CP035385_1_4646031_4644496, NZ_CP035385_1_571704_573062, NZ_CP035385_1_590638_589175, NZ_CP035385_1_1187067_1185586, NZ_CP035385_1_2487326_2485905, NZ_CP035385_1_3870157_3868727, NZ_CP035385_1_571665_573062

Subsystem: pyruvate fermentation to acetate VIII